One subsystem of Gut microbiome atlas model msp_0337, a genome-scale metabolic model of [Eubacterium] sp. 38 16 & CAG:146 (metagenomic species pangenome msp_0337): 10 reactions.
The model file names no subsystems; reactions are grouped by the subsystem or pathway that their identifiers have in BiGG, VMH, KEGG or MetaCyc, so a group may be only a fragment of its pathway.

- H+ + Oxalosuccinate -> CO2 + 2-Oxoglutarate in the cytosol. Oxalosuccinate:NADP+ oxidoreductase (decarboxylating) (EC 1.1.1.42), no gene assigned.
- CoA + 2-Oxoglutarate + 2 Oxidizedferredoxin -> CO2 + 2 H+ + Succinyl-CoA + 2 Reducedferredoxin in the cytosol. 2-oxoglutarate:ferredoxin oxidoreductase (decarboxylating) (EC 1.2.7.3), no gene assigned.
- NAD + L-Malate <-> NADH + Oxaloacetate + H+ in the cytosol. (S)-malate:NAD+ oxidoreductase (EC 1.1.1.37), no gene assigned.
- ATP + Pyruvate + H2CO3 <-> ADP + Phosphate + Oxaloacetate + H+ in the cytosol. Pyruvate:carbon-dioxide ligase (ADP-forming) (EC 6.4.1.1), no gene assigned.
- H2O + Acetyl-CoA + Oxaloacetate -> CoA + H+ + Citrate in the cytosol. Citrate oxaloacetate-lyase ((pro-3S)-CH2COO- -> acetyl-CoA) (EC 2.3.3.1, 2.3.3.3, 4.1.3.7), no gene assigned.
- Citrate <-> H2O + cis-Aconitate in the cytosol. citrate hydro-lyase (EC 4.2.1.3, 4.2.1.4), no gene assigned.
- Isocitrate <-> H2O + cis-Aconitate in the cytosol. isocitrate hydro-lyase (EC 4.2.1.3), no gene assigned.
- L-Malate <-> H2O + Fumarate in the cytosol. (S)-Malate hydro-lyase (EC 4.2.1.2), no gene assigned.
- Succinate + Q <-> Fumarate + QH2 in the cytosol. Succinate:ubiquinone oxidoreductase (EC 1.3.5.1), no gene assigned.
- NADPH + H+ + Oxalosuccinate -> NADP + Isocitrate in the cytosol. Isocitrate:NADP+ oxidoreductase (decarboxylating) (EC 1.1.1.42), no gene assigned.

Subsystem: Citrate cycle (TCA cycle)